Caprolactam degradation in Cellvibrio japonicus (strain Ueda107)
Subsystem of Path2Models BMID000000140293, a genome-scale metabolic model of Cellvibrio japonicus (strain Ueda107). It holds 2 reactions and 1 gene.
The model assigns no subsystems; reactions are grouped by the KEGG pathway of their KEGG reaction, so a group may be only a fragment of its pathway. Arrows are two-way because the pipeline did not curate directions.

reaction | equation | compartment | EC | gene rule | PMID
epsilon-Caprolactone lactonohydrolase | H2O + hexano-6-lactone ⇌ H(+) + 6-hydroxyhexanoate | intracellular | 3.1.1.-, 3.1.1.17 | CJA_2000 | -
(S)-3-hydroxyacyl-CoA:NAD+ oxidoreductase | H(+) + NADH(2-) + 3-oxoadipyl-CoA(5-) ⇌ 3-hydroxyadipyl-CoA + NAD(+) | intracellular | 1.1.1.157, 1.1.1.35 | - | -